One carbon pool by folate in Veillonella magna (metagenomic species pangenome msp_0968c)
Subsystem of Gut microbiome atlas model msp_0968c, a genome-scale metabolic model of Veillonella magna (metagenomic species pangenome msp_0968c). It holds 17 reactions.
The model file names no subsystems; reactions are grouped by the subsystem or pathway that their identifiers have in BiGG, VMH, KEGG or MetaCyc, so a group may be only a fragment of its pathway.

1. 5,6,7,8-Tetrahydrofolate:NAD+ oxidoreductase (rxn00684), EC 1.5.1.3
   NADH + H+ + Dihydrofolate => NAD + Tetrahydrofolate  (cytosol)

2. Formate:tetrahydrofolate ligase (ADP-forming) (rxn00690), EC 3.5.4.9, 6.3.4.3
   ATP + Formate + Tetrahydrofolate => ADP + Phosphate + 10-Formyltetrahydrofolate  (cytosol)

3. 5,10-Methenyltetrahydrofolate 5-hydrolase(decyclizing) (rxn01211), EC 3.5.4.9, 6.3.4.3
   H2O + 5-10-Methenyltetrahydrofolate <=> H+ + 10-Formyltetrahydrofolate  (cytosol)

4. 10-Formyltetrahydrofolate:L-methionyl-tRNA N-formyltransferase (rxn06538), EC 2.1.2.9
   10-Formyltetrahydrofolate + L-Methionyl-tRNA => H+ + Tetrahydrofolate + N-Formylmethionyl-tRNA  (cytosol)

5. dihydrofolate reductase (rxn12649), EC 1.5.1.3
   2 NADP + Tetrahydrofolate => 2 NADPH + 2 H+ + Folate  (cytosol)

6. 5,6,7,8-Tetrahydrofolate:NAD+ oxidoreductase (rxn14120), EC 1.5.1.3
   2 NAD + Tetrahydrofolate <=> 2 NADH + 2 H+ + Folate  (cytosol)

7. 5,6,7,8-Tetrahydrofolate:NADP+ oxidoreductase (rxn00686), EC 1.5.1.3
   NADPH + H+ + Dihydrofolate => NADP + Tetrahydrofolate  (cytosol)

8. 5,10-methylenetetrahydrofolate:NADP+ oxidoreductase (rxn00907), EC 1.5.1.5
   NADP + 5-10-Methylenetetrahydrofolate <=> NADPH + 5-10-Methenyltetrahydrofolate  (cytosol)

9. S-Aminomethyldihydrolipoylprotein:(6S)-tetrahydrofolate (rxn01652), EC 2.1.2.10
   H2O + 5-10-Methenyltetrahydrofolate <=> H+ + 5-Formyltetrahydrofolate  (cytosol)

10. 5-Formyltetrahydrofolate cyclo-ligase (ADP-forming) (rxn01653), EC 6.3.3.2
   ATP + 5-Formyltetrahydrofolate => ADP + Phosphate + 5-10-Methenyltetrahydrofolate  (cytosol)

11. rxn03005, EC 2.1.2.2
   H2O + 5-10-Methenyltetrahydrofolate + GAR => 2 H+ + Tetrahydrofolate + N-Formyl-GAR  (cytosol)

12. 5-Formyltetrahydrofolate:L-glutamate N-formiminotransferase (rxn02283), EC 2.1.2.5
   L-Glutamate + 5-Formyltetrahydrofolate => H+ + Tetrahydrofolate + N-Formyl-L-glutamate  (cytosol)

13. 5-methyltetrahydrofolate:NADP+ oxidoreductase (rxn00910), EC 1.5.1.20, 1.7.99.5
   NADPH + H+ + 5-10-Methylenetetrahydrofolate => NADP + 5-Methyltetrahydrofolate  (cytosol)

14. Dihydrofolate:NAD+ oxidoreductase (rxn01601), EC 1.5.1.3
   NAD + Dihydrofolate => NADH + H+ + Folate  (cytosol)

15. Dihydrofolate:NADP+ oxidoreductase (rxn01602), EC 1.5.1.3
   NADP + Dihydrofolate => NADPH + H+ + Folate  (cytosol)

16. 5-Formiminotetrahydrofolate ammonia-lyase (cyclizing) (rxn01654), EC 4.3.1.4
   2 H+ + 5-Formiminotetrahydrofolate => NH3 + 5-10-Methenyltetrahydrofolate  (cytosol)

17. 5-methyltetrahydrofolate:NAD+ oxidoreductase (rxn04954), EC 1.5.1.20
   NADH + H+ + 5-10-Methylenetetrahydrofolate => NAD + 5-Methyltetrahydrofolate  (cytosol)